PRPP Biosynthesis (SMP0427768)

Organism: Wolinella succinogenes DSM 1740
Category: Metabolite Pathway / Metabolic
Propagated by homology from SMP0000926

Description:
The biosynthesis of phosphoribosyl pyrophosphate begins as a product of the pentose phosphate and D-ribose 5-phosphate interaction. When catalyzed with a phosphopentomutase, the product is a ribose 1-phosphate. Ribose 1-phosphate can interact spontaneously with ATP resulting in a release of hydrogen ion, ADP and a ribose 1,5-biphosphate. Ribose 1,5-biphosphate is then phosphorylated through a ribose 1,5-bisphosphokinase resulting in the release of ADP and phosphoribosyl pyrophosphate. Phosphoribosyl pyrophosphate will then participate in the purine nucleotides de novo biosynthesis pathway. Alternatively pentose phosphate and D-ribose 5-phosphate's interaction can be phosphorylated through an ATP driven ribose-phosphate diphosphokinase resulting in a release of a hydrogen ion, an AMP and a phosphoribosyl pyrophosphate which will again participate in the purine nucleotides de novo biosynthesis pathway.